A KEGG organism pathway
Organism: Ensifer adhaerens OV14 (Prokaryotes > Bacteria > Alphaproteobacteria > Ensifer)
Derived from the reference map by orthology, which does not show that the pathway is active here.

[Reaction sequence 1]
1) Sulfate => Adenylyl sulfate. ATP + Sulfate <=> Diphosphate + Adenylyl sulfate (R00529, EC 2.7.7.4). Catalysed by bifunctional enzyme CysN/CysC: nodQ (OV14_b1343); sulfate adenylyltransferase subunit 1: cysN (OV14_1902); sulfate adenylyltransferase subunit 2: cysD (OV14_1903), nodP (OV14_b1344).
2) Adenylyl sulfate => 3'-Phosphoadenylyl sulfate. ATP + Adenylyl sulfate <=> ADP + 3'-Phosphoadenylyl sulfate (R00509, EC 2.7.1.25). Catalysed by bifunctional enzyme CysN/CysC: nodQ.
3) 3'-Phosphoadenylyl sulfate => Sulfite. Thioredoxin + 3'-Phosphoadenylyl sulfate <=> Thioredoxin disulfide + Sulfite + Adenosine 3',5'-bisphosphate (R02021, EC 1.8.4.8). Catalysed by phosphoadenosine phosphosulfate reductase: cysH (OV14_1904).
4) Sulfite => Hydrogen sulfide. Hydrogen sulfide + 3 NADP+ + 3 H2O <=> Sulfite + 3 NADPH + 3 H+ (R00858, EC 1.8.1.2). Catalysed by sulfite reductase (NADPH) hemoprotein beta-component: OV14_2544.

[Further reactions]
  Hydrogen sulfide => L-Cysteine. O-Acetyl-L-serine + Hydrogen sulfide <=> L-Cysteine + Acetate (R00897, EC 2.5.1.47). Catalysed by cysteine synthase: cysK1 (OV14_1239), cysK2 (OV14_2815).

The pathway described above: Sulfur cycle - Ensifer adhaerens OV14
KEGG pathway ead01320
Class: Pathway map

[Modules complete in this genome]
  Cysteine biosynthesis, serine => cysteine (M00021)
